One subsystem of AGORA2 Bifidobacterium breve MCC 1094, a genome-scale metabolic model of Bifidobacterium breve MCC 1094, version 2.01: 4 reactions and 5 genes.

1. Formate Dehydrogenase, EC 1.2.1.2
   Formate + NAD+ -> CO2 + NADH  (cytosol)
   Genes: BBM1094_RS09815

2. Glyoxylate Oxidase
   glyoxylate + H2O + NAD+ -> 2 H+ + NADH + oxalate(2-)  (cytosol)
   Genes: BBM1094_RS00305

3. lacaldehyde reductase (S-propane-1,2-diol forming), EC 1.1.1.77
   H+ + (S)-lactaldehyde + NADH <-> (S)-propane-1,2-diol + NAD+  (cytosol)
   Genes: BBM1094_RS08840

4. Phosphoglycolate Phosphatase, EC 3.1.3.18
   2-phosphonatoglycolate(3-) + H2O -> glycolate + phosphate  (cytosol)
   Genes: BBM1094_RS09680 or BBM1094_RS01690

Subsystem: Glyoxylate and dicarboxylate metabolism